One subsystem of Path2Models BMID000000141250, a genome-scale metabolic model of Mycobacterium sp. (strain JLS): 26 reactions and 67 genes.
The model assigns no subsystems; reactions are grouped by the KEGG pathway of their KEGG reaction, so a group may be only a fragment of its pathway. Arrows are two-way because the pipeline did not curate directions.

reaction | equation | compartment | EC | gene rule | PMID
L-Glutamate:ammonia ligase (ADP-forming) | H(+) + L-glutamine zwitterion + ADP + phosphate <-> NH4(+) + ATP + L-glutamate | intracellular | 6.3.1.2 | Mjls_0223 or Mjls_0501 or Mjls_0876 or Mjls_2040 or Mjls_2784 or Mjls_3331 or Mjls_3339 or Mjls_5260 or Mjls_5723 or MetaCyc_GHV3_226_MONOMER or MetaCyc_GHV3_2798_MONOMER or MetaCyc_GHV3_505_MONOMER or MetaCyc_GHV3_881_MONOMER or MetaCyc_GHV3_2051_MONOMER or MetaCyc_GHV3_3352_MONOMER or MetaCyc_GHV3_3360_MONOMER or MetaCyc_GHV3_5306_MONOMER or MetaCyc_GHV3_5776_MONOMER | -
L-Glutamate:NADP+ oxidoreductase (transaminating) | H(+) + 2-oxoglutarate + L-glutamine zwitterion + NADPH <-> NADP(+) + 2 L-glutamate | intracellular | 1.4.1.13 | Mjls_3059 or Mjls_3060 or Mjls_5444 or Mjls_5445 or Mjls_3619 or Mjls_4646 or Mjls_2038 or Mjls_3310 or MetaCyc_GHV3_5280_MONOMER or MetaCyc_GHV3_5308_MONOMER or MetaCyc_GHV3_5309_MONOMER | -
L-glutamate:NAD+ oxidoreductase (transaminating) | H(+) + NADH(2-) + 2-oxoglutarate + L-glutamine zwitterion <-> NAD(+) + 2 L-glutamate | intracellular | 1.4.1.14 | Mjls_3059 or Mjls_3060 or Mjls_5444 or Mjls_5445 or Mjls_3619 or Mjls_4646 or Mjls_2038 or Mjls_3310 or MetaCyc_GHV3_3078_MONOMER or MetaCyc_GHV3_3079_MONOMER or MetaCyc_GHV3_5496_MONOMER or MetaCyc_GHV3_5497_MONOMER | -
L-glutamate:NAD+ oxidoreductase (deaminating) | H2O + NAD(+) + L-glutamate <-> H(+) + NADH(2-) + NH4(+) + 2-oxoglutarate | intracellular | 1.4.1.2, 1.4.1.3, 1.4.1.4 | Mjls_3619 or Mjls_4646 or Mjls_3059 or Mjls_3060 or Mjls_5444 or Mjls_5445 or MetaCyc_GHV3_3646_MONOMER | -
L-Glutamate:NADP+ oxidoreductase (deaminating) | H2O + NADP(+) + L-glutamate <-> H(+) + NH4(+) + 2-oxoglutarate + NADPH | intracellular | 1.4.1.13, 1.4.1.2, 1.4.1.3, 1.4.1.4 | Mjls_4646 or Mjls_3059 or Mjls_3060 or Mjls_3619 or Mjls_5444 or Mjls_5445 or MetaCyc_GHV3_5280_MONOMER or MetaCyc_GHV3_4683_MONOMER or MetaCyc_GHV3_5308_MONOMER or MetaCyc_GHV3_5309_MONOMER | -
L-glutamate:ferredoxin oxidoreductase (transaminating) | 2 H(+) + 2 reduced ferredoxin + 2-oxoglutarate + L-glutamine zwitterion <-> 2 oxidized ferredoxin + 2 L-glutamate | intracellular | 1.4.7.1 | MetaCyc_GHV3_5700_MONOMER | -
nitrite:ferredoxin oxidoreductase | nitrite + 2 oxidized ferredoxin + H2O <-> 2 reduced ferredoxin + nitrate | intracellular | 1.7.7.2 | Mjls_1286 or Mjls_1287 or Mjls_1288 or Mjls_1289 | -
Ammonia:ferredoxin oxidoreductase | 7 H(+) + nitrite + 6 reduced ferredoxin <-> NH4(+) + 6 oxidized ferredoxin + 2 H2O | intracellular | 1.7.7.1 | Mjls_0248 or Mjls_0249 or Mjls_3242 or MetaCyc_GHV3_3512_MONOMER | -
Formamide amidohydrolase | formamide + H2O <-> NH4(+) + formate | intracellular | 3.5.1.49 | Mjls_2301 or MetaCyc_GHV3_2434_MONOMER or MetaCyc_GHV3_2700_MONOMER or MetaCyc_GHV3_2316_MONOMER | -
NIRBD-RXN.c | 5 H(+) + 3 NADH(2-) + nitrite <-> NH4(+) + 2 H2O + 3 NAD(+) | intracellular | 1.6.6.-, 1.7.1.4 | Mjls_0248 or Mjls_0249 or Mjls_3242 | -
nitrite:NAD+ oxidoreductase | H(+) + NADH(2-) + nitrate <-> nitrite + H2O + NAD(+) | intracellular | 1.17.3.2, 1.7.1.1, 1.7.1.2 | Mjls_1286 or Mjls_1287 or Mjls_1288 or Mjls_1289 | -
nitrous-oxide:NAD+ oxidoreductase | H2O + dinitrogen oxide + NAD(+) <-> H(+) + NADH(2-) + 2 nitric oxide | intracellular | 1.7.1.14, 1.7.2.5, 1.7.99.7 | Mjls_1539 | -
nitrous-oxide:ferricytochrome-c oxidoreductase | H2O + 2 ferricytochrome c + dinitrogen oxide <-> 2 H(+) + 2 nitric oxide + 2 ferrocytochrome c | intracellular | 1.7.2.5 | Mjls_1539 | -
ammonia:ferricytochrome-c oxidoreductase | 6 H(+) + nitrite + 6 ferrocytochrome c <-> NH4(+) + 2 H2O + 6 ferricytochrome c | intracellular | 1.7.2.2 | Mjls_0248 or Mjls_0249 or Mjls_3242 | -
Nitrite reductase (NAD(P)H) | 5 H(+) + nitrite + 3 NADPH <-> NH4(+) + 2 H2O + 3 NADP(+) | intracellular | 1.7.1.4 | Mjls_0248 or Mjls_0249 or Mjls_3242 or MetaCyc_GHV3_251_MONOMER or MetaCyc_GHV3_252_MONOMER or MetaCyc_GHV3_3263_MONOMER | -
nitrite:NADP+ oxidoreductase | H(+) + nitrate + NADPH <-> nitrite + H2O + NADP(+) | intracellular | 1.7.1.1, 1.7.1.2, 1.7.1.3 | Mjls_1286 or Mjls_1287 or Mjls_1288 or Mjls_1289 | -
nitrous-oxide:NADP+ oxidoreductase | H2O + NADP(+) + dinitrogen oxide <-> H(+) + 2 nitric oxide + NADPH | intracellular | 1.7.1.14, 1.7.2.5 | Mjls_1539 or MetaCyc_GHV3_1546_MONOMER | -
R09808 | dinitrogen oxide + dinitrogen <-> hydrogen azide + nitric oxide | intracellular | 1.7.1.14 | Mjls_1539 | -
R09809 | H2O + dinitrogen oxide <-> NH4(+) + nitric oxide | intracellular | 1.7.1.14 | Mjls_1539 | -
carbamate hydro-lyase | 2 H(+) + carbamate <-> CO(2) + NH4(+) | intracellular | 3.5.1.110, 4.2.1.104 | - | -
carbonate hydro-lyase (carbon-dioxide-forming) | H(+) + bicarbonate <-> CO(2) + H2O | intracellular | 1.6.5.4, 4.2.1.1 | Mjls_3936 or Mjls_5131 or MetaCyc_GHV3_3971_MONOMER or MetaCyc_GHV3_4341_MONOMER or MetaCyc_GHV3_5175_MONOMER | -
Cyanate C-N-lyase | H(+) + CO(2) + carbamate <-> H(+) + isocyanic acid + bicarbonate | intracellular | 4.2.1.104 | Mjls_0711 | -
Carbon-dioxide:ammonia ligase (ADP-forming,carbamate-phosphorylating) | 3 H(+) + carbamoyl phosphate(2-) + 2 ADP + phosphate <-> CO(2) + NH4(+) + H2O + 2 ATP | intracellular | 6.3.4.16 | MetaCyc_GHV3_1331_MONOMER or MetaCyc_GHV3_3234_MONOMER or MetaCyc_GHV3_3663_MONOMER | -
Nitrile aminohydrolase | 2 H2O + a nitrile <-> NH4(+) + fatty acid anion | intracellular | 3.5.5.1, 3.5.5.2, 3.5.5.5, 3.5.5.7 | MetaCyc_GHV3_645_MONOMER | -
nitrite:acceptor oxidoreductase | nitrite + H2O + an oxidized electron acceptor <-> nitrate + AH2 | intracellular | 1.7.99.4 | Mjls_1286 or Mjls_1287 or Mjls_1288 or Mjls_1289 or MetaCyc_GHV3_1292_MONOMER or MetaCyc_GHV3_1294_MONOMER | -
ethylnitronate:oxygen 2-oxidoreductase (nitrite-forming) | H(+) + nitrite + H2O + flavin mononucleotide + acetaldehyde <-> FMNH2 + nitroethane + dioxygen | intracellular | 1.13.12.16 | Mjls_1242 or Mjls_4296 | -

Subsystem: Nitrogen metabolism